Pathway: Chloroalkane and chloroalkene degradation - Pseudomonas sp. RU47
KEGG pathway psru00625
Organism: Pseudomonas sp. RU47 (Prokaryotes > Bacteria > other Gammaproteobacteria > Pseudomonas)
The steps and any description are KEGG's general ones. This genome's genes are matched to them by orthology.
Only part of this genome's gene assignments is listed here.
Class: Metabolism > Xenobiotics biodegradation and metabolism

Reactions:
- Formaldehyde => Formate. Formaldehyde + NAD+ + H2O <=> Formate + NADH + H+ (R00604, EC 1.2.1.46). Catalysed by glutathione-independent formaldehyde dehydrogenase: fdhA (CCX46_27550).
